One subsystem of RA5 (SystemsBioinformatics/pub-data), a genome-scale metabolic model of Pseudomonas putida KT2440: 22 reactions and 25 genes.

1. L-Tyrosine:tRNA(Tyr) ligase (AMP-forming), EC 6.1.1.1
   ATP + L-Tyrosine + tRNA(Tyr) => Diphosphate + AMP + L-Tyrosyl-tRNA(Tyr)  (system)
   Genes: PP_0436

2. L-Alanine:tRNA(Ala) ligase (AMP-forming), EC 6.1.1.7
   ATP + L-Alanine + tRNA(Ala) => Diphosphate + AMP + L-Alanyl-tRNA  (system)
   Genes: PP_4474

3. L-Arginine:tRNA(Arg) ligase (AMP-forming), EC 6.1.1.19
   ATP + L-Arginine + tRNA(Arg) => Diphosphate + AMP + L-Arginyl-tRNA(Arg)  (system)
   Genes: PP_5089

4. L-Cysteine:tRNA(Cys) ligase (AMP-forming), EC 6.1.1.16
   ATP + L-Cysteine + tRNA(Cys) => Diphosphate + AMP + L-Cysteinyl-tRNA(Cys)  (system)
   Genes: PP_2905

5. L-Glutamate:tRNA(Gln) ligase (AMP-forming), EC 6.1.1.24
   ATP + L-Glutamate + tRNA(Gln) <=> Diphosphate + AMP + L-Glutamyl-tRNA(Gln)  (system)
   Genes: PP_1977

6. Glu-tRNA(Gln):L-glutamine amido-ligase(ADP-forming), EC 6.3.5.7
   ADP + Orthophosphate + L-Glutamate + Glutaminyl-tRNA <=> H2O + ATP + L-Glutamine + L-Glutamyl-tRNA(Gln)  (system)
   Genes: PP_0931 or PP_0613 or PP_2932 or PP_0930

7. L-Glutamine:tRNA(Gln) ligase (AMP-forming), EC 6.1.1.18
   ATP + L-Glutamine + tRNA(Gln) <=> Diphosphate + AMP + Glutaminyl-tRNA  (system)
   Genes: PP_2904

8. glycine:tRNA(Gly) ligase (AMP-forming), EC 6.1.1.14
   ATP + Glycine + tRNA(Gly) => Diphosphate + AMP + Glycyl-tRNA(Gly)  (system)
   Genes: PP_0061 or PP_0060

9. L-Histidine:tRNA(His) ligase (AMP-forming), EC 6.1.1.21
   ATP + L-Histidine + tRNA(His) => Diphosphate + AMP + L-Histidyl-tRNA(His)  (system)
   Genes: PP_0854

10. L-Isoleucine:tRNA(Ile) ligase (AMP-forming), EC 6.1.1.5
   ATP + L-Isoleucine + tRNA(Ile) => Diphosphate + AMP + L-Isoleucyl-tRNA(Ile)  (system)
   Genes: PP_0603

11. L-Leucine:tRNA(Leu) ligase (AMP-forming), EC 6.1.1.4
   ATP + L-Leucine + tRNA(Leu) => Diphosphate + AMP + L-Leucyl-tRNA  (system)
   Genes: PP_4794

12. L-lysine:tRNALys ligase (AMP-forming), EC 6.1.1.6
   ATP + L-Lysine + tRNA(Lys) => Diphosphate + AMP + L-Lysyl-tRNA  (system)
   Genes: PP_1496

13. L-Methionine:tRNAMet ligase (AMP-forming), EC 6.1.1.10
   ATP + L-Methionine + tRNA(Met) => Diphosphate + AMP + L-Methionyl-tRNA  (system)
   Genes: PP_1097

14. L-Phenylalanine:tRNA(Ala) ligase (AMP-forming), EC 6.1.1.20
   ATP + L-Phenylalanine + tRNA(Phe) => Diphosphate + AMP + L-Phenylalanyl-tRNA(Phe)  (system)
   Genes: PP_2469 or PP_2470

15. L-proline:tRNA(Pro) ligase (AMP-forming), EC 6.1.1.15
   ATP + L-Proline + tRNA(Pro) => Diphosphate + AMP + L-Prolyl-tRNA(Pro)  (system)
   Genes: PP_1205

16. L-Serine:tRNA(Ser) ligase (AMP-forming), EC 6.1.1.11
   ATP + L-Serine + tRNA(Ser) => Diphosphate + AMP + L-Seryl-tRNA(Ser)  (system)
   Genes: PP_4000

17. L-Threonine:tRNA(Thr) ligase (AMP-forming), EC 6.1.1.3
   ATP + L-Threonine + tRNA(Thr) => Diphosphate + AMP + L-Threonyl-tRNA(Thr)  (system)
   Genes: PP_2465

18. L-Tryptophan -tRNA(Trp) ligase (AMP-forming), EC 6.1.1.2
   ATP + L-Tryptophan + tRNA(Trp) => Diphosphate + AMP + L-Tryptophanyl-tRNA(Trp)  (system)
   Genes: PP_1311

19. L-Valine:tRNAVal ligase (AMP-forming), EC 6.1.1.9
   ATP + L-Valine + tRNA(Val) => Diphosphate + AMP + L-Valyl-tRNA(Val)  (system)
   Genes: PP_0977

20. Asp-tRNA(Asn):L-glutamine amido-ligase (ADP-forming), EC 6.3.5.6
   ADP + Orthophosphate + L-Glutamate + L-Asparaginyl-tRNA(Asn) => H2O + ATP + L-Glutamine + L-Aspartyl-tRNA(Asn)  (system)
   Genes: PP_0931 or PP_0613 or PP_2932 or PP_0930

21. L-Aspartate:tRNA(Asp) ligase (AMP-forming), EC 6.1.1.12, 6.1.1.23
   ATP + L-Aspartate + tRNA(Asp) => Diphosphate + AMP + L-Aspartyl-tRNA(Asp)  (system)
   Genes: PP_1213

22. L-serine:tRNASec ligase (AMP-forming), EC 6.1.1.11
   ATP + L-Serine + tRNA(Sec) => Diphosphate + AMP + L-Seryl-tRNA(Sec)  (system)
   Genes: PP_4000

Genes: PP_0436, PP_4474, PP_5089, PP_2905, PP_1977, PP_2904, PP_0061, PP_0060, PP_0854, PP_0603, PP_4794, PP_1496, PP_1097, PP_2469, PP_2470, PP_1205, PP_4000, PP_2465, PP_1311, PP_0977, PP_0931, PP_0613, PP_2932, PP_0930, PP_1213

Subsystem: Aminoacyl-tRNA biosynthesis